Purine catabolism in Staphylococcus aureus M1167
Subsystem of AGORA2 Staphylococcus aureus M1167, a genome-scale metabolic model of Staphylococcus aureus M1167, version 2.01. It holds 10 reactions and 9 genes.

1. 5aizc decarboxylase (5AIZCDC), EC 4.1.1.21
   5-amino-1-(5-phospho-D-ribosyl)imidazole-4-carboxylate + proton -> 5-amino-1-(5-phospho-D-ribosyl)imidazole + Carbon dioxide  (cytosol)
   Genes: (U5W_RS08760 and U5W_RS08755) or U5W_RS08760 or U5W_RS08755

2. adenosine hydrolase (ADNUC), EC 3.2.2.8
   Adenosine + Water -> Adenine + D-ribose  (cytosol)
   Genes: U5W_RS05015

3. Purine-Nucleoside Phosphorylase (Deoxyadenosine) (PUNP2), EC 2.4.2.1
   2-deoxyadenosine + hydrogenphosphate <-> 2-Deoxy-D-ribose 1-phosphate + Adenine  (cytosol)
   Genes: U5W_RS04485 or U5W_RS14455

4. Purine-Nucleoside Phosphorylase (Deoxyguanosine) (PUNP4), EC 2.4.2.1, 2.4.2.4
   Deoxyguanosine + hydrogenphosphate <-> 2-Deoxy-D-ribose 1-phosphate + Guanine  (cytosol)
   Genes: U5W_RS04485 or U5W_RS14455

5. Purine-Nucleoside Phosphorylase (Deoxyinosine) (PUNP6), EC 2.4.2.1, 2.4.2.4
   Deoxyinosine + hydrogenphosphate <-> 2-Deoxy-D-ribose 1-phosphate + Hypoxanthine  (cytosol)
   Genes: U5W_RS14455 or U5W_RS04485

6. Purine-Nucleoside Phosphorylase (Inosine) (PUNP5), EC 2.4.2.1, 2.4.2.15
   Inosine + hydrogenphosphate <-> Hypoxanthine + alpha-D-Ribose 1-phosphate  (cytosol)
   Genes: U5W_RS14455 or U5W_RS04485

7. Purine-Nucleoside Phosphorylase (Guanosine) (PUNP3), EC 2.4.2.1, 2.4.2.15
   Guanosine + hydrogenphosphate <-> Guanine + alpha-D-Ribose 1-phosphate  (cytosol)
   Genes: U5W_RS14455 or U5W_RS04485

8. 5-Nucleotidase (IMP) (NTD11), EC 3.1.3.5, 3.1.3.99
   Water + IMP -> Inosine + hydrogenphosphate  (cytosol)
   Genes: U5W_RS17390

9. xanthine phosphoribosyltransferase (XPPT), EC 2.4.2.22, 2.4.2.8
   5-Phospho-alpha-D-ribose 1-diphosphate + Xanthine -> Diphosphate + Xanthosine 5-phosphate  (cytosol)
   Genes: 1158471.3.333.peg

10. Xanthine phosphoribosyltransferase, reversible (XPPTr), EC 2.4.2.22, 2.4.2.8
   Diphosphate + Xanthosine 5-phosphate <-> 5-Phospho-alpha-D-ribose 1-diphosphate + Xanthine  (cytosol)
   Genes: U5W_RS06195 or U5W_RS05710

Genes: U5W_RS08760, U5W_RS08755, U5W_RS05015, U5W_RS17390, U5W_RS04485, U5W_RS14455, 1158471.3.333.peg, U5W_RS06195, U5W_RS05710